Transport, Inner Membrane in an organism or community that the file does not name
Subsystem of lane122s000533_bin.10.p (franciscozorrilla/soil_auxo), a genome-scale metabolic model of an organism or community that the file does not name. It holds 119 reactions and 66 genes.
The model file names no subsystems; reactions are grouped by the subsystem or pathway that their identifiers have in BiGG, VMH, KEGG or MetaCyc, so a group may be only a fragment of its pathway.

reaction | equation | compartment | EC | gene rule | PMID
1,2 diacylglycerol transport via flipping (periplasm to cytoplasm, n-C12:0) | 1,2-Diacyl-sn-glycerol (didodecanoyl, n-C12:0) [periplasm] -> 1,2-Diacyl-sn-glycerol (didodecanoyl, n-C12:0) [cytosol] | several | - | - | -
1,2 diacylglycerol transport via flipping (periplasm to cytoplasm, n-C14:0) | 1,2-Diacyl-sn-glycerol (ditetradecanoyl, n-C14:0) [periplasm] -> 1,2-Diacyl-sn-glycerol (ditetradecanoyl, n-C14:0) [cytosol] | several | - | - | -
1,2 diacylglycerol transport via flipping (periplasm to cytoplasm, n-C14:1) | 1,2-Diacyl-sn-glycerol (ditetradec-7-enoyl, n-C14:1) [periplasm] -> 1,2-Diacyl-sn-glycerol (ditetradec-7-enoyl, n-C14:1) [cytosol] | several | - | - | -
1,2 diacylglycerol transport via flipping (periplasm to cytoplasm, n-C16:0) | 1,2-Diacyl-sn-glycerol (dihexadecanoyl, n-C16:0) [periplasm] -> 1,2-Diacyl-sn-glycerol (dihexadecanoyl, n-C16:0) [cytosol] | several | - | - | -
1,2 diacylglycerol transport via flipping (periplasm to cytoplasm, n-C16:1) | 1,2-Diacyl-sn-glycerol (dihexadec-9-enoyl, n-C16:1) [periplasm] -> 1,2-Diacyl-sn-glycerol (dihexadec-9-enoyl, n-C16:1) [cytosol] | several | - | - | -
1,2 diacylglycerol transport via flipping (periplasm to cytoplasm, n-C18:0) | 1,2-Diacyl-sn-glycerol (dioctadecanoyl, n-C18:0) [periplasm] -> 1,2-Diacyl-sn-glycerol (dioctadecanoyl, n-C18:0) [cytosol] | several | - | - | -
1,2 diacylglycerol transport via flipping (periplasm to cytoplasm, n-C18:1) | 1,2-Diacyl-sn-glycerol (dioctadec-11-enoyl, n-C18:1) [periplasm] -> 1,2-Diacyl-sn-glycerol (dioctadec-11-enoyl, n-C18:1) [cytosol] | several | - | - | -
2-Acyl-sn-glycero-3-phosphoethanolamine (n-C12:0) transporter via facilitated diffusion (periplasm) | 2-Acyl-sn-glycero-3-phosphoethanolamine (n-C12:0) [periplasm] -> 2-Acyl-sn-glycero-3-phosphoethanolamine (n-C12:0) [cytosol] | several | - | - | -
2-Acyl-sn-glycero-3-phosphoethanolamine (n-C14:0) transporter via facilitated diffusion (periplasm) | 2-Acyl-sn-glycero-3-phosphoethanolamine (n-C14:0) [periplasm] -> 2-Acyl-sn-glycero-3-phosphoethanolamine (n-C14:0) [cytosol] | several | - | - | -
2-Acyl-sn-glycero-3-phosphoethanolamine (n-C14:1) transporter via facilitated diffusion (periplasm) | 2-Acyl-sn-glycero-3-phosphoethanolamine (n-C14:1) [periplasm] -> 2-Acyl-sn-glycero-3-phosphoethanolamine (n-C14:1) [cytosol] | several | - | - | -
2-Acyl-sn-glycero-3-phosphoethanolamine (n-C16:0) transporter via facilitated diffusion (periplasm) | 2-Acyl-sn-glycero-3-phosphoethanolamine (n-C16:0) [periplasm] -> 2-Acyl-sn-glycero-3-phosphoethanolamine (n-C16:0) [cytosol] | several | - | - | -
2-Acyl-sn-glycero-3-phosphoethanolamine (n-C16:1) transporter via facilitated diffusion (periplasm) | 2-Acyl-sn-glycero-3-phosphoethanolamine (n-C16:1) [periplasm] -> 2-Acyl-sn-glycero-3-phosphoethanolamine (n-C16:1) [cytosol] | several | - | - | -
2-Acyl-sn-glycero-3-phosphoethanolamine (n-C18:0) transporter via facilitated diffusion (periplasm) | 2-Acyl-sn-glycero-3-phosphoethanolamine (n-C18:0) [periplasm] -> 2-Acyl-sn-glycero-3-phosphoethanolamine (n-C18:0) [cytosol] | several | - | - | -
2-Acyl-sn-glycero-3-phosphoethanolamine (n-C18:1) transporter via facilitated diffusion (periplasm) | 2-Acyl-sn-glycero-3-phosphoethanolamine (n-C18:1) [periplasm] -> 2-Acyl-sn-glycero-3-phosphoethanolamine (n-C18:1) [cytosol] | several | - | - | -
O-Acetyl-L-serine export via facilitated transport | O-Acetyl-L-serine [cytosol] -> O-Acetyl-L-serine [periplasm] | several | - | NODE_8_length_97155_cov_176_031356_4 | -
Na+/Acetate symport (periplasm) | Acetate [periplasm] + Sodium [periplasm] -> Acetate [cytosol] + Sodium [cytosol] | several | - | NODE_1_length_1213536_cov_153_180221_162 | -
Adenine transport via proton symport (reversible) (periplasm) | Adenine [periplasm] + H+ [periplasm] -> Adenine [cytosol] + H+ [cytosol] | several | - | NODE_2_length_928667_cov_181_761190_116 | -
D-alanyl-D-alanine (DalaDala) transport via ABC system (periplasm) | D-Alanyl-D-alanine [periplasm] + ATP [cytosol] + H2O [cytosol] -> ADP [cytosol] + D-Alanyl-D-alanine [cytosol] + H+ [cytosol] + Phosphate [cytosol] | several | - | (NODE_1_length_1213536_cov_153_180221_382 and NODE_1_length_1213536_cov_153_180221_529 and NODE_4_length_253339_cov_218_784741_71) or (NODE_1_length_1213536_cov_153_180221_382 and NODE_1_length_1213536_cov_153_180221_529 and NODE_4_length_253339_cov_218_784741_73) or (NODE_1_length_1213536_cov_153_180221_383 and NODE_4_length_253339_cov_218_784741_72 and NODE_4_length_253339_cov_218_784741_73) or (NODE_1_length_1213536_cov_153_180221_382 and NODE_1_length_1213536_cov_153_180221_383 and NODE_4_length_253339_cov_218_784741_72 and NODE_4_length_253339_cov_218_784741_73) | -
L-aspartate transport via ABC system (periplasm) | L-Aspartate [periplasm] + ATP [cytosol] + H2O [cytosol] -> ADP [cytosol] + L-Aspartate [cytosol] + H+ [cytosol] + Phosphate [cytosol] | several | 3.6.3.21 | NODE_2_length_928667_cov_181_761190_21 or (NODE_2_length_928667_cov_181_761190_19 and NODE_2_length_928667_cov_181_761190_21) | -
Succinate:aspartate antiporter (periplasm) | L-Aspartate [periplasm] + Succinate [cytosol] <-> L-Aspartate [cytosol] + Succinate [periplasm] | several | - | NODE_1_length_1213536_cov_153_180221_350 | -
Succinate transport via diffusion in (periplasm) | Succinate [periplasm] <-> Succinate [cytosol] | several | - | - | -
Succinate:fumarate antiporter (periplasm) | Fumarate [periplasm] + Succinate [cytosol] <-> Fumarate [cytosol] + Succinate [periplasm] | several | - | NODE_1_length_1213536_cov_153_180221_212 or NODE_1_length_1213536_cov_153_180221_350 | -
Succintate transport via proton symport (3 H) (periplasm) | 3 H+ [periplasm] + Succinate [periplasm] -> 3 H+ [cytosol] + Succinate [cytosol] | several | - | NODE_1_length_1213536_cov_153_180221_212 or NODE_1_length_1213536_cov_153_180221_350 | -
Succinate:malate antiporter (periplasm) | L-Malate [periplasm] + Succinate [cytosol] <-> L-Malate [cytosol] + Succinate [periplasm] | several | - | NODE_1_length_1213536_cov_153_180221_350 | -
Succinate:D-tartrate antiporter (periplasm) | Succinate [cytosol] + D-tartrate [periplasm] <-> Succinate [periplasm] + D-tartrate [cytosol] | several | - | NODE_1_length_1213536_cov_153_180221_350 | -
L-asparate transport via proton symport (3 H) (periplasm) | L-Aspartate [periplasm] + 3 H+ [periplasm] -> L-Aspartate [cytosol] + 3 H+ [cytosol] | several | - | NODE_1_length_1213536_cov_153_180221_212 or NODE_1_length_1213536_cov_153_180221_350 | -
Butanesulfonate transport via ABC system (periplasm) | ATP [cytosol] + Butanesulfonate [periplasm] + H2O [cytosol] -> ADP [cytosol] + Butanesulfonate [cytosol] + H+ [cytosol] + Phosphate [cytosol] | several | - | NODE_4_length_253339_cov_218_784741_116 or NODE_5_length_225508_cov_195_853064_175 or NODE_5_length_225508_cov_195_853064_217 or (NODE_4_length_253339_cov_218_784741_116 and NODE_5_length_225508_cov_195_853064_217) | -
Catechol transport via diffusion   periplasm | Catechol [periplasm] <-> Catechol [cytosol] | several | - | - | -
Cadmium (Cd+2) transport out via proton antiport (periplasm) | Cadmium [cytosol] + H+ [periplasm] + Potassium [periplasm] -> Cadmium [periplasm] + H+ [cytosol] + Potassium [cytosol] | several | - | NODE_2_length_928667_cov_181_761190_498 or NODE_5_length_225508_cov_195_853064_89 or (NODE_2_length_928667_cov_181_761190_498 and NODE_5_length_225508_cov_195_853064_89) | -
L-Cysteinylglycine (Cys-Gly) transport via ABC system (periplasm) | ATP [cytosol] + Cys Gly [periplasm] + H2O [cytosol] -> ADP [cytosol] + Cys Gly [cytosol] + H+ [cytosol] + Phosphate [cytosol] | several | - | (NODE_1_length_1213536_cov_153_180221_383 and NODE_4_length_253339_cov_218_784741_72 and NODE_4_length_253339_cov_218_784741_73) or (NODE_1_length_1213536_cov_153_180221_382 and NODE_1_length_1213536_cov_153_180221_383 and NODE_4_length_253339_cov_218_784741_72 and NODE_4_length_253339_cov_218_784741_73) | -
CO2 transporter via diffusion (periplasm) | CO2 [periplasm] <-> CO2 [cytosol] | several | - | none (spontaneous) | -
Cobalt transport out via proton antiporter (periplasm) | Co2+ [cytosol] + H+ [periplasm] + Potassium [periplasm] -> Co2+ [periplasm] + H+ [cytosol] + Potassium [cytosol] | several | - | NODE_2_length_928667_cov_181_761190_498 or NODE_5_length_225508_cov_195_853064_89 or (NODE_2_length_928667_cov_181_761190_498 and NODE_5_length_225508_cov_195_853064_89) | -
L-cysteine export via ABC system (cytoplasm to periplasm) | ATP [cytosol] + L-Cysteine [cytosol] + H2O [cytosol] -> ADP [cytosol] + L-Cysteine [periplasm] + H+ [cytosol] + Phosphate [cytosol] | several | 3.6.3.21 | NODE_1_length_1213536_cov_153_180221_575 | -
L-cysteine export via facilitated transport | L-Cysteine [cytosol] -> L-Cysteine [periplasm] | several | - | NODE_8_length_97155_cov_176_031356_4 | -
D-alanine transport via ABC peptide transporter | D-Alanine [periplasm] + ATP [cytosol] + H2O [cytosol] -> ADP [cytosol] + D-Alanine [cytosol] + H+ [cytosol] + Phosphate [cytosol] | several | - | - | -
1-deoxy-d-xyluose transport | 1-deoxy-D-xylulose [periplasm] + H+ [periplasm] -> 1-deoxy-D-xylulose [cytosol] + H+ [cytosol] | several | - | - | -
Ethanesulfonate transport via ABC system (periplasm) | ATP [cytosol] + Ethanesulfonate [periplasm] + H2O [cytosol] -> ADP [cytosol] + Ethanesulfonate [cytosol] + H+ [cytosol] + Phosphate [cytosol] | several | - | NODE_4_length_253339_cov_218_784741_116 or NODE_5_length_225508_cov_195_853064_175 or NODE_5_length_225508_cov_195_853064_217 or (NODE_4_length_253339_cov_218_784741_116 and NODE_5_length_225508_cov_195_853064_217) | -
Iron (III) transport via ABC system (GTP) (periplasm) | Iron (Fe3+) [periplasm] + GTP [cytosol] + H2O [cytosol] -> Iron (Fe3+) [cytosol] + GDP [cytosol] + H+ [cytosol] + Phosphate [cytosol] | several | - | NODE_1_length_1213536_cov_153_180221_545 | -
Enterochelin transport2 via ABC system periplasm | ATP [cytosol] + Enterochelin [cytosol] + H2O [cytosol] -> ADP [cytosol] + Enterochelin [periplasm] + H+ [cytosol] + Phosphate [cytosol] | several | - | NODE_6_length_203947_cov_184_665709_161 | -
Enterochelin transport (secretion) | Enterochelin [cytosol] + H+ [periplasm] -> Enterochelin [periplasm] + H+ [cytosol] | several | - | NODE_3_length_481257_cov_229_487344_134 or NODE_4_length_253339_cov_218_784741_7 | -
Fumarate transport via proton symport (3 H) (periplasm) | Fumarate [periplasm] + 3 H+ [periplasm] -> Fumarate [cytosol] + 3 H+ [cytosol] | several | - | NODE_1_length_1213536_cov_153_180221_212 or NODE_1_length_1213536_cov_153_180221_350 | -
L-galactonate transport via proton symport (periplasm) | L-Galactonate [periplasm] + H+ [periplasm] -> L-Galactonate [cytosol] + H+ [cytosol] | several | - | NODE_1_length_1213536_cov_153_180221_662 | -
D-galactose transport via ABC system (periplasm) | ATP [cytosol] + D-Galactose [periplasm] + H2O [cytosol] -> ADP [cytosol] + D-Galactose [cytosol] + H+ [cytosol] + Phosphate [cytosol] | several | 3.6.3.17 | NODE_3_length_481257_cov_229_487344_5 or NODE_4_length_253339_cov_218_784741_191 or (NODE_2_length_928667_cov_181_761190_641 and NODE_2_length_928667_cov_181_761190_642) or (NODE_2_length_928667_cov_181_761190_640 and NODE_2_length_928667_cov_181_761190_641 and NODE_2_length_928667_cov_181_761190_643) or (NODE_2_length_928667_cov_181_761190_640 and NODE_2_length_928667_cov_181_761190_641 and NODE_2_length_928667_cov_181_761190_642 and NODE_2_length_928667_cov_181_761190_643) | -
D-gluconate transport via proton symport, reversible (periplasm) | D-Gluconate [periplasm] + H+ [periplasm] -> D-Gluconate [cytosol] + H+ [cytosol] | several | - | NODE_2_length_928667_cov_181_761190_465 | -
D-glucose transport via ABC system (periplasm) | ATP [cytosol] + D-Glucose [periplasm] + H2O [cytosol] -> ADP [cytosol] + D-Glucose [cytosol] + H+ [cytosol] + Phosphate [cytosol] | several | 3.6.3.17 | NODE_3_length_481257_cov_229_487344_5 or NODE_4_length_253339_cov_218_784741_191 | -
L-glutamate transport via ABC system (periplasm) | ATP [cytosol] + L-Glutamate [periplasm] + H2O [cytosol] -> ADP [cytosol] + L-Glutamate [cytosol] + H+ [cytosol] + Phosphate [cytosol] | several | 3.6.3.21 | NODE_2_length_928667_cov_181_761190_21 or (NODE_2_length_928667_cov_181_761190_19 and NODE_2_length_928667_cov_181_761190_21) | -
Glycolate transport via sodium symport (periplasm) | Glycolate [periplasm] + Sodium [periplasm] -> Glycolate [cytosol] + Sodium [cytosol] | several | - | NODE_1_length_1213536_cov_153_180221_162 | -
Glycerol transport via channel (periplasm) | Glycerol [cytosol] <-> Glycerol [periplasm] | several | - | none (spontaneous) | -
H2O transport via diffusion (periplasm) | H2O [periplasm] <-> H2O [cytosol] | several | - | none (spontaneous) | -
L-histidine transport via ABC system (periplasm) | ATP [cytosol] + H2O [cytosol] + L-Histidine [periplasm] -> ADP [cytosol] + H+ [cytosol] + L-Histidine [cytosol] + Phosphate [cytosol] | several | 3.6.3.21 | NODE_1_length_1213536_cov_153_180221_9 | -
L-homoserineserine efflux via proton symport | H+ [periplasm] + L-Homoserine [cytosol] -> H+ [cytosol] + L-Homoserine [periplasm] | several | - | NODE_2_length_928667_cov_181_761190_502 | -
Isethionate transport via ABC system (periplasm) | ATP [cytosol] + H2O [cytosol] + Isethionic acid [periplasm] -> ADP [cytosol] + H+ [cytosol] + Isethionic acid [cytosol] + Phosphate [cytosol] | several | - | NODE_4_length_253339_cov_218_784741_116 or NODE_5_length_225508_cov_195_853064_175 or NODE_5_length_225508_cov_195_853064_217 or (NODE_4_length_253339_cov_218_784741_116 and NODE_5_length_225508_cov_195_853064_217) | -
Lactose transport via proton aniport (periplasm) | H+ [periplasm] + Lactose [cytosol] -> H+ [cytosol] + Lactose [periplasm] | several | - | NODE_3_length_481257_cov_229_487344_456 | -
L-leucine transport via ABC system (periplasm) | ATP [cytosol] + H2O [cytosol] + L-Leucine [periplasm] -> ADP [cytosol] + H+ [cytosol] + L-Leucine [cytosol] + Phosphate [cytosol] | several | - | NODE_1_length_1213536_cov_153_180221_13 | -
Malate transport via proton symport (3 H) (periplasm) | 3 H+ [periplasm] + L-Malate [periplasm] -> 3 H+ [cytosol] + L-Malate [cytosol] | several | - | NODE_1_length_1213536_cov_153_180221_212 or NODE_1_length_1213536_cov_153_180221_350 | -
D-methionine transport via ABC system (periplasm) | ATP [cytosol] + H2O [cytosol] + D-Methionine [periplasm] -> ADP [cytosol] + H+ [cytosol] + D-Methionine [cytosol] + Phosphate [cytosol] | several | - | (NODE_1_length_1213536_cov_153_180221_38 and NODE_1_length_1213536_cov_153_180221_39) or (NODE_1_length_1213536_cov_153_180221_40 and NODE_1_length_1213536_cov_153_180221_602) or (NODE_1_length_1213536_cov_153_180221_38 and NODE_1_length_1213536_cov_153_180221_39 and NODE_1_length_1213536_cov_153_180221_40) | -
L-methionine transport via ABC system (periplasm) | ATP [cytosol] + H2O [cytosol] + L-Methionine [periplasm] -> ADP [cytosol] + H+ [cytosol] + L-Methionine [cytosol] + Phosphate [cytosol] | several | - | (NODE_1_length_1213536_cov_153_180221_38 and NODE_1_length_1213536_cov_153_180221_39) or (NODE_1_length_1213536_cov_153_180221_40 and NODE_1_length_1213536_cov_153_180221_602) or (NODE_1_length_1213536_cov_153_180221_38 and NODE_1_length_1213536_cov_153_180221_39 and NODE_1_length_1213536_cov_153_180221_40) | -
Mannitol transport via PEP:Pyr PTS (periplasm) | D-Mannitol [periplasm] + Phosphoenolpyruvate [cytosol] -> D-Mannitol 1-phosphate [cytosol] + Pyruvate [cytosol] | several | - | NODE_6_length_203947_cov_184_665709_99 | -
Manganese (Mn+2) transport in via proton symport (periplasm) | H+ [periplasm] + Manganese [periplasm] -> H+ [cytosol] + Manganese [cytosol] | several | - | NODE_5_length_225508_cov_195_853064_164 | -
Nickel transport out via antiport (periplasm) | H+ [periplasm] + Potassium [periplasm] + Nickel [cytosol] -> H+ [cytosol] + Potassium [cytosol] + Nickel [periplasm] | several | - | NODE_2_length_928667_cov_181_761190_498 or NODE_5_length_225508_cov_195_853064_89 or (NODE_2_length_928667_cov_181_761190_498 and NODE_5_length_225508_cov_195_853064_89) | -
NMN permease (periplasm) | NMN [periplasm] -> NMN [cytosol] | several | - | NODE_2_length_928667_cov_181_761190_14 | -
Ornithine transport via ABC system (periplasm) | ATP [cytosol] + H2O [cytosol] + Ornithine [periplasm] -> ADP [cytosol] + H+ [cytosol] + Ornithine [cytosol] + Phosphate [cytosol] | several | 3.6.3.21 | NODE_1_length_1213536_cov_153_180221_9 | -
Phosphatidate transport via ABC system (n-C12:0, periplasm) | ATP [cytosol] + H2O [cytosol] + 1,2-didodecanoyl-sn-glycerol 3-phosphate [cytosol] -> ADP [cytosol] + H+ [cytosol] + 1,2-didodecanoyl-sn-glycerol 3-phosphate [periplasm] + Phosphate [cytosol] | several | - | NODE_2_length_928667_cov_181_761190_223 or NODE_6_length_203947_cov_184_665709_160 or NODE_6_length_203947_cov_184_665709_161 | -
Phosphatidate transport via ABC system (n-C14:0, periplasm) | ATP [cytosol] + H2O [cytosol] + 1,2-ditetradecanoyl-sn-glycerol 3-phosphate [cytosol] -> ADP [cytosol] + H+ [cytosol] + 1,2-ditetradecanoyl-sn-glycerol 3-phosphate [periplasm] + Phosphate [cytosol] | several | - | NODE_2_length_928667_cov_181_761190_223 or NODE_6_length_203947_cov_184_665709_160 or NODE_6_length_203947_cov_184_665709_161 | -
Phosphatidate transport via ABC system (n-C14:1, periplasm) | ATP [cytosol] + H2O [cytosol] + 1,2-ditetradec-7-enoyl-sn-glycerol 3-phosphate [cytosol] -> ADP [cytosol] + H+ [cytosol] + 1,2-ditetradec-7-enoyl-sn-glycerol 3-phosphate [periplasm] + Phosphate [cytosol] | several | - | NODE_2_length_928667_cov_181_761190_223 or NODE_6_length_203947_cov_184_665709_160 or NODE_6_length_203947_cov_184_665709_161 | -
Phosphatidate transport via ABC system (n-C16:0, periplasm) | ATP [cytosol] + H2O [cytosol] + 1,2-dihexadecanoyl-sn-glycerol 3-phosphate [cytosol] -> ADP [cytosol] + H+ [cytosol] + 1,2-dihexadecanoyl-sn-glycerol 3-phosphate [periplasm] + Phosphate [cytosol] | several | - | NODE_2_length_928667_cov_181_761190_223 or NODE_6_length_203947_cov_184_665709_160 or NODE_6_length_203947_cov_184_665709_161 | -
Phosphatidate transport via ABC system (n-C16:1, periplasm) | ATP [cytosol] + H2O [cytosol] + 1,2-dihexadec-9-enoyl-sn-glycerol 3-phosphate [cytosol] -> ADP [cytosol] + H+ [cytosol] + 1,2-dihexadec-9-enoyl-sn-glycerol 3-phosphate [periplasm] + Phosphate [cytosol] | several | - | NODE_2_length_928667_cov_181_761190_223 or NODE_6_length_203947_cov_184_665709_160 or NODE_6_length_203947_cov_184_665709_161 | -
Phosphatidate transport via ABC system (n-C18:0, periplasm) | ATP [cytosol] + H2O [cytosol] + 1,2-dioctadecanoyl-sn-glycerol 3-phosphate [cytosol] -> ADP [cytosol] + H+ [cytosol] + 1,2-dioctadecanoyl-sn-glycerol 3-phosphate [periplasm] + Phosphate [cytosol] | several | - | NODE_2_length_928667_cov_181_761190_223 or NODE_6_length_203947_cov_184_665709_160 or NODE_6_length_203947_cov_184_665709_161 | -
Phosphatidate transport via ABC system (n-C18:1, periplasm) | ATP [cytosol] + H2O [cytosol] + 1,2-dioctadec-11-enoyl-sn-glycerol 3-phosphate [cytosol] -> ADP [cytosol] + H+ [cytosol] + 1,2-dioctadec-11-enoyl-sn-glycerol 3-phosphate [periplasm] + Phosphate [cytosol] | several | - | NODE_2_length_928667_cov_181_761190_223 or NODE_6_length_203947_cov_184_665709_160 or NODE_6_length_203947_cov_184_665709_161 | -
Phosphatidylethanolamine transport via ABC system (n-C12:0, periplasm) | ATP [cytosol] + H2O [cytosol] + Phosphatidylethanolamine (didodecanoyl, n-C12:0) [cytosol] -> ADP [cytosol] + H+ [cytosol] + Phosphatidylethanolamine (didodecanoyl, n-C12:0) [periplasm] + Phosphate [cytosol] | several | - | NODE_2_length_928667_cov_181_761190_223 or NODE_6_length_203947_cov_184_665709_160 or NODE_6_length_203947_cov_184_665709_161 | -
Phosphatidylethanolamine transport via ABC system (n-C14:0, periplasm) | ATP [cytosol] + H2O [cytosol] + Phosphatidylethanolamine (ditetradecanoyl, n-C14:0) [cytosol] -> ADP [cytosol] + H+ [cytosol] + Phosphatidylethanolamine (ditetradecanoyl, n-C14:0) [periplasm] + Phosphate [cytosol] | several | - | NODE_2_length_928667_cov_181_761190_223 or NODE_6_length_203947_cov_184_665709_160 or NODE_6_length_203947_cov_184_665709_161 | -
Phosphatidylethanolamine transport via ABC system (n-C14:1, periplasm) | ATP [cytosol] + H2O [cytosol] + Phosphatidylethanolamine (ditetradec-7-enoyl, n-C14:1) [cytosol] -> ADP [cytosol] + H+ [cytosol] + Phosphatidylethanolamine (ditetradec-7-enoyl, n-C14:1) [periplasm] + Phosphate [cytosol] | several | - | NODE_2_length_928667_cov_181_761190_223 or NODE_6_length_203947_cov_184_665709_160 or NODE_6_length_203947_cov_184_665709_161 | -
Phosphatidylethanolamine transport via ABC system (n-C16:0, periplasm) | ATP [cytosol] + H2O [cytosol] + Phosphatidylethanolamine (dihexadecanoyl, n-C16:0) [cytosol] -> ADP [cytosol] + H+ [cytosol] + Phosphatidylethanolamine (dihexadecanoyl, n-C16:0) [periplasm] + Phosphate [cytosol] | several | - | NODE_2_length_928667_cov_181_761190_223 or NODE_6_length_203947_cov_184_665709_160 or NODE_6_length_203947_cov_184_665709_161 | -
Phosphatidylethanolamine transport via ABC system (n-C16:1, periplasm) | ATP [cytosol] + H2O [cytosol] + Phosphatidylethanolamine (dihexadec-9enoyl, n-C16:1) [cytosol] -> ADP [cytosol] + H+ [cytosol] + Phosphatidylethanolamine (dihexadec-9enoyl, n-C16:1) [periplasm] + Phosphate [cytosol] | several | - | NODE_2_length_928667_cov_181_761190_223 or NODE_6_length_203947_cov_184_665709_160 or NODE_6_length_203947_cov_184_665709_161 | -
Phosphatidylethanolamine transport via ABC system (n-C18:0, periplasm) | ATP [cytosol] + H2O [cytosol] + Phosphatidylethanolamine (dioctadecanoyl, n-C18:0) [cytosol] -> ADP [cytosol] + H+ [cytosol] + Phosphatidylethanolamine (dioctadecanoyl, n-C18:0) [periplasm] + Phosphate [cytosol] | several | - | NODE_2_length_928667_cov_181_761190_223 or NODE_6_length_203947_cov_184_665709_160 or NODE_6_length_203947_cov_184_665709_161 | -
Phosphatidylethanolamine transport via ABC system (n-C18:1, periplasm) | ATP [cytosol] + H2O [cytosol] + Phosphatidylethanolamine (dioctadec-11-enoyl, n-C18:1) [cytosol] -> ADP [cytosol] + H+ [cytosol] + Phosphatidylethanolamine (dioctadec-11-enoyl, n-C18:1) [periplasm] + Phosphate [cytosol] | several | - | NODE_2_length_928667_cov_181_761190_223 or NODE_6_length_203947_cov_184_665709_160 or NODE_6_length_203947_cov_184_665709_161 | -
Phosphatidylglycerol transport via ABC system (n-C12:0, periplasm) | ATP [cytosol] + H2O [cytosol] + Phosphatidylglycerol (didodecanoyl, n-C12:0) [cytosol] -> ADP [cytosol] + H+ [cytosol] + Phosphatidylglycerol (didodecanoyl, n-C12:0) [periplasm] + Phosphate [cytosol] | several | - | NODE_2_length_928667_cov_181_761190_223 or NODE_6_length_203947_cov_184_665709_160 or NODE_6_length_203947_cov_184_665709_161 | -
Phosphatidylglycerol transport via ABC system (n-C14:0, periplasm) | ATP [cytosol] + H2O [cytosol] + Phosphatidylglycerol (ditetradecanoyl, n-C14:0) [cytosol] -> ADP [cytosol] + H+ [cytosol] + Phosphatidylglycerol (ditetradecanoyl, n-C14:0) [periplasm] + Phosphate [cytosol] | several | - | NODE_2_length_928667_cov_181_761190_223 or NODE_6_length_203947_cov_184_665709_160 or NODE_6_length_203947_cov_184_665709_161 | -
Phosphatidylglycerol transport via ABC system (n-C14:1, periplasm) | ATP [cytosol] + H2O [cytosol] + Phosphatidylglycerol (ditetradec-7-enoyl, n-C14:1) [cytosol] -> ADP [cytosol] + H+ [cytosol] + Phosphatidylglycerol (ditetradec-7-enoyl, n-C14:1) [periplasm] + Phosphate [cytosol] | several | - | NODE_2_length_928667_cov_181_761190_223 or NODE_6_length_203947_cov_184_665709_160 or NODE_6_length_203947_cov_184_665709_161 | -
Phosphatidylglycerol transport via ABC system (n-C16:0, periplasm) | ATP [cytosol] + H2O [cytosol] + Phosphatidylglycerol (dihexadecanoyl, n-C16:0) [cytosol] -> ADP [cytosol] + H+ [cytosol] + Phosphatidylglycerol (dihexadecanoyl, n-C16:0) [periplasm] + Phosphate [cytosol] | several | - | NODE_2_length_928667_cov_181_761190_223 or NODE_6_length_203947_cov_184_665709_160 or NODE_6_length_203947_cov_184_665709_161 | -
Phosphatidylglycerol transport via ABC system (n-C16:1, periplasm) | ATP [cytosol] + H2O [cytosol] + Phosphatidylglycerol (dihexadec-9-enoyl, n-C16:1) [cytosol] -> ADP [cytosol] + H+ [cytosol] + Phosphatidylglycerol (dihexadec-9-enoyl, n-C16:1) [periplasm] + Phosphate [cytosol] | several | - | NODE_2_length_928667_cov_181_761190_223 or NODE_6_length_203947_cov_184_665709_160 or NODE_6_length_203947_cov_184_665709_161 | -
Phosphatidylglycerol transport via ABC system (n-C18:0, periplasm) | ATP [cytosol] + H2O [cytosol] + Phosphatidylglycerol (dioctadecanoyl, n-C18:0) [cytosol] -> ADP [cytosol] + H+ [cytosol] + Phosphatidylglycerol (dioctadecanoyl, n-C18:0) [periplasm] + Phosphate [cytosol] | several | - | NODE_2_length_928667_cov_181_761190_223 or NODE_6_length_203947_cov_184_665709_160 or NODE_6_length_203947_cov_184_665709_161 | -
Phosphatidylglycerol transport via ABC system (n-C18:1, periplasm) | ATP [cytosol] + H2O [cytosol] + Phosphatidylglycerol (dioctadec-11-enoyl, n-C18:1) [cytosol] -> ADP [cytosol] + H+ [cytosol] + Phosphatidylglycerol (dioctadec-11-enoyl, n-C18:1) [periplasm] + Phosphate [cytosol] | several | - | NODE_2_length_928667_cov_181_761190_223 or NODE_6_length_203947_cov_184_665709_160 or NODE_6_length_203947_cov_184_665709_161 | -
Phosphatidylglycerophosphate transport via ABC system (n-C12:0, periplasm) | ATP [cytosol] + H2O [cytosol] + Phosphatidylglycerophosphate (didodecanoyl, n-C12:0) [cytosol] -> ADP [cytosol] + H+ [cytosol] + Phosphatidylglycerophosphate (didodecanoyl, n-C12:0) [periplasm] + Phosphate [cytosol] | several | - | NODE_2_length_928667_cov_181_761190_223 or NODE_6_length_203947_cov_184_665709_160 or NODE_6_length_203947_cov_184_665709_161 | -
Phosphatidylglycerophosphate transport via ABC system (n-C14:0, periplasm) | ATP [cytosol] + H2O [cytosol] + Phosphatidylglycerophosphate (ditetradecanoyl, n-C14:0) [cytosol] -> ADP [cytosol] + H+ [cytosol] + Phosphatidylglycerophosphate (ditetradecanoyl, n-C14:0) [periplasm] + Phosphate [cytosol] | several | - | NODE_2_length_928667_cov_181_761190_223 or NODE_6_length_203947_cov_184_665709_160 or NODE_6_length_203947_cov_184_665709_161 | -
Phosphatidylglycerophosphate transport via ABC system (n-C14:1, periplasm) | ATP [cytosol] + H2O [cytosol] + Phosphatidylglycerophosphate (ditetradec-7-enoyl, n-C14:1) [cytosol] -> ADP [cytosol] + H+ [cytosol] + Phosphatidylglycerophosphate (ditetradec-7-enoyl, n-C14:1) [periplasm] + Phosphate [cytosol] | several | - | NODE_2_length_928667_cov_181_761190_223 or NODE_6_length_203947_cov_184_665709_160 or NODE_6_length_203947_cov_184_665709_161 | -
Phosphatidylglycerophosphate transport via ABC system (n-C16:0, periplasm) | ATP [cytosol] + H2O [cytosol] + Phosphatidylglycerophosphate (dihexadecanoyl, n-C16:0) [cytosol] -> ADP [cytosol] + H+ [cytosol] + Phosphatidylglycerophosphate (dihexadecanoyl, n-C16:0) [periplasm] + Phosphate [cytosol] | several | - | NODE_2_length_928667_cov_181_761190_223 or NODE_6_length_203947_cov_184_665709_160 or NODE_6_length_203947_cov_184_665709_161 | -
Phosphatidylglycerophosphate transport via ABC system (n-C16:1, periplasm) | ATP [cytosol] + H2O [cytosol] + Phosphatidylglycerophosphate (dihexadec-9-enoyl, n-C16:1) [cytosol] -> ADP [cytosol] + H+ [cytosol] + Phosphatidylglycerophosphate (dihexadec-9-enoyl, n-C16:1) [periplasm] + Phosphate [cytosol] | several | - | NODE_2_length_928667_cov_181_761190_223 or NODE_6_length_203947_cov_184_665709_160 or NODE_6_length_203947_cov_184_665709_161 | -
Phosphatidylglycerophosphate transport via ABC system (n-C18:0, periplasm) | ATP [cytosol] + H2O [cytosol] + Phosphatidylglycerophosphate (dioctadecanoyl, n-C18:0) [cytosol] -> ADP [cytosol] + H+ [cytosol] + Phosphatidylglycerophosphate (dioctadecanoyl, n-C18:0) [periplasm] + Phosphate [cytosol] | several | - | NODE_2_length_928667_cov_181_761190_223 or NODE_6_length_203947_cov_184_665709_160 or NODE_6_length_203947_cov_184_665709_161 | -
Phosphatidylglycerophosphate transport via ABC system (n-C18:1, periplasm) | ATP [cytosol] + H2O [cytosol] + Phosphatidylglycerophosphate (dioctadec-11-enoyl, n-C18:1) [cytosol] -> ADP [cytosol] + H+ [cytosol] + Phosphatidylglycerophosphate (dioctadec-11-enoyl, n-C18:1) [periplasm] + Phosphate [cytosol] | several | - | NODE_2_length_928667_cov_181_761190_223 or NODE_6_length_203947_cov_184_665709_160 or NODE_6_length_203947_cov_184_665709_161 | -
L-Prolinylglycine (Pro-Gly) transport via ABC system (periplasm) | ATP [cytosol] + H2O [cytosol] + L-Prolinylglycine [periplasm] -> ADP [cytosol] + H+ [cytosol] + Phosphate [cytosol] + L-Prolinylglycine [cytosol] | several | - | (NODE_1_length_1213536_cov_153_180221_383 and NODE_4_length_253339_cov_218_784741_72 and NODE_4_length_253339_cov_218_784741_73) or (NODE_1_length_1213536_cov_153_180221_382 and NODE_1_length_1213536_cov_153_180221_383 and NODE_4_length_253339_cov_218_784741_72 and NODE_4_length_253339_cov_218_784741_73) | -
D-ribose transport via ABC system (periplasm) | ATP [cytosol] + H2O [cytosol] + D-Ribose [periplasm] -> ADP [cytosol] + H+ [cytosol] + Phosphate [cytosol] + D-Ribose [cytosol] | several | 3.6.3.17 | NODE_4_length_253339_cov_218_784741_180 or (NODE_2_length_928667_cov_181_761190_641 and NODE_2_length_928667_cov_181_761190_642) or (NODE_2_length_928667_cov_181_761190_640 and NODE_2_length_928667_cov_181_761190_641 and NODE_2_length_928667_cov_181_761190_643) or (NODE_2_length_928667_cov_181_761190_641 and NODE_2_length_928667_cov_181_761190_642 and NODE_2_length_928667_cov_181_761190_643) or (NODE_2_length_928667_cov_181_761190_640 and NODE_2_length_928667_cov_181_761190_641 and NODE_2_length_928667_cov_181_761190_642 and NODE_2_length_928667_cov_181_761190_643) or (NODE_3_length_481257_cov_229_487344_241 and NODE_3_length_481257_cov_229_487344_3 and NODE_4_length_253339_cov_218_784741_169 and NODE_4_length_253339_cov_218_784741_179) or (NODE_3_length_481257_cov_229_487344_4 and NODE_4_length_253339_cov_218_784741_169 and NODE_4_length_253339_cov_218_784741_180 and NODE_4_length_253339_cov_218_784741_94) | -
Salmochelin S4 transport via ABC system periplasm | ATP [cytosol] + H2O [cytosol] + Salmochelin-S4 [cytosol] -> ADP [cytosol] + H+ [cytosol] + Phosphate [cytosol] + Salmochelin-S4 [periplasm] | several | - | NODE_6_length_203947_cov_184_665709_161 | -
Shikimate transport in via proton symport (periplasm) | H+ [periplasm] + Shikimate [periplasm] -> H+ [cytosol] + Shikimate [cytosol] | several | - | NODE_3_length_481257_cov_229_487344_179 or NODE_3_length_481257_cov_229_487344_246 | -
Sulfoacetate transport via ABC system (periplasm) | ATP [cytosol] + H2O [cytosol] + Sulfoacetate [periplasm] -> ADP [cytosol] + H+ [cytosol] + Phosphate [cytosol] + Sulfoacetate [cytosol] | several | - | NODE_4_length_253339_cov_218_784741_116 or NODE_5_length_225508_cov_195_853064_175 or NODE_5_length_225508_cov_195_853064_217 or (NODE_4_length_253339_cov_218_784741_116 and NODE_5_length_225508_cov_195_853064_217) | -
D-tartrate transport via proton symport (3 H) (periplasm) | 3 H+ [periplasm] + D-tartrate [periplasm] -> 3 H+ [cytosol] + D-tartrate [cytosol] | several | - | NODE_1_length_1213536_cov_153_180221_350 | -
Thiamine transport via ABC system (periplasm) | ATP [cytosol] + H2O [cytosol] + Thiamin [periplasm] -> ADP [cytosol] + H+ [cytosol] + Phosphate [cytosol] + Thiamin [cytosol] | several | - | NODE_3_length_481257_cov_229_487344_11 | -
L-valine transport via ABC system (periplasm) | ATP [cytosol] + H2O [cytosol] + L-Valine [periplasm] -> ADP [cytosol] + H+ [cytosol] + Phosphate [cytosol] + L-Valine [cytosol] | several | - | NODE_1_length_1213536_cov_153_180221_13 | -
D-xylose transport via ABC system (periplasm) | ATP [cytosol] + H2O [cytosol] + D-Xylose [periplasm] -> ADP [cytosol] + H+ [cytosol] + Phosphate [cytosol] + D-Xylose [cytosol] | several | - | NODE_2_length_928667_cov_181_761190_647 and NODE_2_length_928667_cov_181_761190_648 and NODE_2_length_928667_cov_181_761190_649 | -
Zinc transport out via antiport (periplasm) | H+ [periplasm] + Potassium [periplasm] + Zinc [cytosol] -> H+ [cytosol] + Potassium [cytosol] + Zinc [periplasm] | several | - | NODE_2_length_928667_cov_181_761190_498 or NODE_5_length_225508_cov_195_853064_89 or (NODE_2_length_928667_cov_181_761190_498 and NODE_5_length_225508_cov_195_853064_89) | -
L-arabinose transport via ABC system (periplasm) | L-Arabinose [periplasm] + ATP [cytosol] + H2O [cytosol] -> ADP [cytosol] + L-Arabinose [cytosol] + H+ [cytosol] + Phosphate [cytosol] | several | 3.6.3.17 | NODE_3_length_481257_cov_229_487344_5 | -
L-arabinose transport via proton antiport (periplasm) | L-Arabinose [cytosol] + H+ [periplasm] -> L-Arabinose [periplasm] + H+ [cytosol] | several | - | NODE_3_length_481257_cov_229_487344_456 | -
L-arginine transport via ABC system (periplasm) | L-Arginine [periplasm] + ATP [cytosol] + H2O [cytosol] -> ADP [cytosol] + L-Arginine [cytosol] + H+ [cytosol] + Phosphate [cytosol] | several | 3.6.3.21 | NODE_1_length_1213536_cov_153_180221_9 | -
L-arginine transport out via proton antiport (cytoplasm to periplasm) | L-Arginine [cytosol] + H+ [periplasm] -> L-Arginine [periplasm] + H+ [cytosol] | several | - | NODE_2_length_928667_cov_181_761190_866 | -
Lysine/Cadaverine antiporter (periplasm) | 1,5-Diaminopentane [cytosol] + H+ [periplasm] + L-Lysine [periplasm] -> 1,5-Diaminopentane [periplasm] + H+ [cytosol] + L-Lysine [cytosol] | several | - | NODE_2_length_928667_cov_181_761190_652 | -
L-lysine transport out via proton antiport (cytoplasm to periplasm) | H+ [periplasm] + L-Lysine [cytosol] -> H+ [cytosol] + L-Lysine [periplasm] | several | - | NODE_2_length_928667_cov_181_761190_866 | -
L-lysine transport via ABC system (periplasm) | ATP [cytosol] + H2O [cytosol] + L-Lysine [periplasm] -> ADP [cytosol] + H+ [cytosol] + L-Lysine [cytosol] + Phosphate [cytosol] | several | 3.6.3.21 | NODE_1_length_1213536_cov_153_180221_9 | -
D-arabinose transport via ABC system (periplasm) | D Arabinose [periplasm] + ATP [cytosol] + H2O [cytosol] -> ADP [cytosol] + D Arabinose [cytosol] + H+ [cytosol] + Phosphate [cytosol] | several | - | NODE_3_length_481257_cov_229_487344_5 | -
D-arabinose transport via proton antiport (periplasm) | D Arabinose [cytosol] + H+ [periplasm] -> D Arabinose [periplasm] + H+ [cytosol] | several | - | NODE_3_length_481257_cov_229_487344_456 | -
Iron (II) transport via ABC system (GTP) (periplasm) | Fe2+ [periplasm] + GTP [cytosol] + H2O [cytosol] -> Fe2+ [cytosol] + GDP [cytosol] + H+ [cytosol] + Phosphate [cytosol] | several | - | NODE_1_length_1213536_cov_153_180221_545 | -
Iron(II) transport out via antiport (periplasm) | Fe2+ [cytosol] + H+ [periplasm] + Potassium [periplasm] -> Fe2+ [periplasm] + H+ [cytosol] + Potassium [cytosol] | several | - | NODE_2_length_928667_cov_181_761190_498 or NODE_5_length_225508_cov_195_853064_89 or (NODE_2_length_928667_cov_181_761190_498 and NODE_5_length_225508_cov_195_853064_89) | -
Glutathione export via ABC system (cytoplasm to periplasm) | ATP [cytosol] + Reduced glutathione [cytosol] + H2O [cytosol] -> ADP [cytosol] + Reduced glutathione [periplasm] + H+ [cytosol] + Phosphate [cytosol] | several | - | NODE_1_length_1213536_cov_153_180221_575 or NODE_4_length_253339_cov_218_784741_217 | -
Reduced glutathione via ABC system (periplasm) | ATP [cytosol] + Reduced glutathione [periplasm] + H2O [cytosol] -> ADP [cytosol] + Reduced glutathione [cytosol] + H+ [cytosol] + Phosphate [cytosol] | several | - | NODE_1_length_1213536_cov_153_180221_166 and NODE_1_length_1213536_cov_153_180221_385 and NODE_1_length_1213536_cov_153_180221_529 and NODE_1_length_1213536_cov_153_180221_531 | -
Melibiose transport in via symport (periplasm) | H+ [periplasm] + Melibiose [periplasm] -> H+ [cytosol] + Melibiose [cytosol] | several | - | NODE_5_length_225508_cov_195_853064_87 | -
Melibiose transport in via antiport (periplasm) | H+ [periplasm] + Melibiose [cytosol] -> H+ [cytosol] + Melibiose [periplasm] | several | - | NODE_3_length_481257_cov_229_487344_456 | -
Spermidine transport via ABC system (periplasm) | ATP [cytosol] + H2O [cytosol] + Spermidine [periplasm] -> ADP [cytosol] + H+ [cytosol] + Phosphate [cytosol] + Spermidine [cytosol] | several | 3.6.3.31 | NODE_2_length_928667_cov_181_761190_582 | -
Spermidine transport out via proton antiport (periplasm) | H+ [periplasm] + Spermidine [cytosol] -> H+ [cytosol] + Spermidine [periplasm] | several | - | NODE_1_length_1213536_cov_153_180221_141 | -
L-threonine transport via ABC system (periplasm) | ATP [cytosol] + H2O [cytosol] + L-Threonine [periplasm] -> ADP [cytosol] + H+ [cytosol] + Phosphate [cytosol] + L-Threonine [cytosol] | several | - | NODE_1_length_1213536_cov_153_180221_13 | -
L-threonine efflux transport via proton antiport (periplasm) | H+ [periplasm] + L-Threonine [cytosol] -> H+ [cytosol] + L-Threonine [periplasm] | several | - | NODE_2_length_928667_cov_181_761190_502 | -